Anaplerotic Reactions in an organism or community that the file does not name
Subsystem of 3B05 (sirno/niche_expansion_data), a genome-scale metabolic model of an organism or community that the file does not name. It holds 5 reactions and 5 genes.
The model file names no subsystems; reactions are grouped by the subsystem or pathway that their identifiers have in BiGG, VMH, KEGG or MetaCyc, so a group may be only a fragment of its pathway.

1. Malate synthase (MALS), EC 2.3.3.9
   Acetyl-CoA + Glyoxylate + H2O => CoA + H+ + L-Malate  (cytosol)
   Genes: SEED_fig_75687_3_peg_2972

2. Malic enzyme (NAD) (ME1), EC 1.1.1.39
   L-Malate + NAD+ => CO2 + NADH + Pyruvate  (cytosol)
   Genes: SEED_fig_75687_3_peg_2949

3. Inorganic diphosphatase (PPA), EC 3.6.1.1
   H2O + Diphosphate => H+ + 2 Phosphate  (cytosol)
   Genes: SEED_fig_75687_3_peg_2254

4. Phosphoenolpyruvate carboxylase (PPC), EC 4.1.1.31
   CO2 + H2O + Phosphoenolpyruvate => H+ + Oxaloacetate + Phosphate  (cytosol)
   Genes: SEED_fig_75687_3_peg_2309

5. Phosphoenolpyruvate carboxykinase (PPCK), EC 4.1.1.49
   ATP + Oxaloacetate => ADP + CO2 + Phosphoenolpyruvate  (cytosol)
   Genes: SEED_fig_75687_3_peg_422